Valine, leucine, and isoleucine metabolism in an organism or community that the file does not name
Subsystem of SRR9206479.asm1 (Gibbons-Lab/2021_microbiome_course_data), a genome-scale metabolic model of an organism or community that the file does not name. It holds 20 reactions and 15 genes.
The model file names no subsystems; reactions are grouped by the subsystem or pathway that their identifiers have in BiGG, VMH, KEGG or MetaCyc, so a group may be only a fragment of its pathway.

1. Dihydroxy-acid dehydratase (2,3-dihydroxy-3-methylbutanoate), EC 4.2.1.9
   (R)-2,3-Dihydroxy-3-methylbutanoate -> 3-Methyl-2-oxobutanoate + H2O  (cytosol)
   Genes: k141_39_31

2. 2-isopropylmalate synthase, EC 2.3.3.13
   3-Methyl-2-oxobutanoate + Acetyl-CoA + H2O -> 3-Carboxy-3-hydroxy-4-methylpentanoate + CoA + H+  (cytosol)
   Genes: k141_39_24 or k141_39_27

3. 2-isopropylmalate hydratase, EC 4.2.1.33
   2-Isopropylmaleate + H2O <-> 3-Carboxy-3-hydroxy-4-methylpentanoate  (cytosol)
   Genes: k141_39_25 or k141_39_26 or (k141_39_25 and k141_39_26)

4. Valine transaminase, EC 2.6.1.42, 2.6.1.6
   2-Oxoglutarate + L-Valine <-> 3-Methyl-2-oxobutanoate + L-Glutamate  (cytosol)
   Genes: k141_41_102 or k141_43_52

5. Valine-pyruvate aminotransferase, EC 2.6.1.66
   3-Methyl-2-oxobutanoate + L-Alanine <-> Pyruvate + L-Valine  (cytosol)
   Genes: k141_3_123

6. 2-aceto-2-hydroxybutanoate synthase, EC 2.2.1.6
   2-Oxobutanoate + H+ + Pyruvate -> (S)-2-Aceto-2-hydroxybutanoate + CO2  (cytosol)
   Genes: k141_39_32

7. Ketol-acid reductoisomerase (2-Acetolactate), EC 1.1.1.86
   (S)-2-Aceto-2-hydroxybutanoate + H+ + NADPH <-> (R)-2,3-Dihydroxy-3-methylpentanoate + NADP+  (cytosol)
   Genes: k141_39_34

8. Dihydroxy-acid dehydratase (2,3-dihydroxy-3-methylpentanoate), EC 4.2.1.9
   (R)-2,3-Dihydroxy-3-methylpentanoate -> (S)-3-Methyl-2-oxopentanoate + H2O  (cytosol)
   Genes: k141_39_31

9. Isoleucine transaminase, EC 2.6.1.42
   2-Oxoglutarate + L-Isoleucine <-> (S)-3-Methyl-2-oxopentanoate + L-Glutamate  (cytosol)
   Genes: k141_43_52

10. Leucine transaminase, EC 2.6.1.42, 2.6.1.6, 2.6.1.67
   2-Oxoglutarate + L-Leucine <-> 4-Methyl-2-oxopentanoate + L-Glutamate  (cytosol)
   Genes: k141_43_52

11. Acetolactate synthase, EC 2.2.1.6
   H+ + 2 Pyruvate -> (S)-2-Acetolactate + CO2  (cytosol)
   Genes: k141_39_32

12. Ketol-acid reductoisomerase (2,3-dihydroxy-3-methylbutanoate), EC 1.1.1.383, 1.1.1.86
   (R)-2,3-Dihydroxy-3-methylbutanoate + NADP+ <-> (S)-2-Acetolactate + H+ + NADPH  (cytosol)
   Genes: k141_39_34

13. IBHH
   2 methylbutyraldehyde + NADH <-> H+ + Isobutanol + NAD+  (cytosol)
   Genes: k141_33_74 or k141_3_53

14. 3-isopropylmalate dehydrogenase, EC 1.1.1.85
   3-Carboxy-2-hydroxy-4-methylpentanoate + NAD+ -> 3-Carboxy-4-methyl-2-oxopentanoate + H+ + NADH  (cytosol)
   Genes: k141_39_28

15. 2-Oxo-4-methyl-3-carboxypentanoate decarboxylation, EC 1.1.1.85
   3-Carboxy-4-methyl-2-oxopentanoate + H+ -> 4-Methyl-2-oxopentanoate + CO2  (cytosol)
   Genes: k141_39_28 or k141_43_52 (can also be spontaneous)

16. 3-isopropylmalate dehydratase, EC 4.2.1.33
   3-Carboxy-2-hydroxy-4-methylpentanoate <-> 2-Isopropylmaleate + H2O  (cytosol)
   Genes: k141_39_25 or k141_39_26 or (k141_39_25 and k141_39_26)

17. MB2CFO
   FAD + 2-methylbutanoyl-CoA -> Trans-2-Methylbut-2-enoyl-CoA + FADH2 + 4 H+  (cytosol)
   Genes: k141_41_154

18. Methylmalonate semialdehyde dehydrogenase, EC 1.2.1.27
   2-Methyl-3-oxopropanoate + CoA + NAD+ -> CO2 + NADH + Propanoyl-CoA  (cytosol)

19. L-threonine deaminase, EC 4.3.1.19
   L-Threonine -> 2-Oxobutanoate + Ammonium  (cytosol)
   Genes: k141_39_32 or k141_3_125

20. Isoleucine biosynthesi step i
   2-Oxobutanoate + Hydroxy ethyl Thiamin diphosphate -> (S)-2-Aceto-2-hydroxybutanoate + Thiamine diphosphate  (cytosol)
   Genes: k141_39_32

Genes: k141_39_32, k141_39_31, k141_33_74, k141_3_53, k141_43_52, k141_39_28, k141_39_25, k141_39_26, k141_39_24, k141_39_27, k141_39_34, k141_41_154, k141_3_125, k141_41_102, k141_3_123